One subsystem of Path2Models BMID000000141777, a genome-scale metabolic model of Rhizobium sp. (strain NGR234): 34 reactions and 106 genes.
The model assigns no subsystems; reactions are grouped by the KEGG pathway of their KEGG reaction, so a group may be only a fragment of its pathway. Arrows are two-way because the pipeline did not curate directions.

1. Succinate:CoA ligase (ADP-forming), EC 6.2.1.4, 6.2.1.5
   ADP + phosphate + succinyl-CoA(5-) <-> CoA + succinate(2-) + ATP  (intracellular)
   Genes: NGR_c31280 or NGR_c31290
   KEGG R00405

2. Succinate:(acceptor) oxidoreductase, EC 1.3.5.1, 1.3.99.1
   H(+) + succinate(2-) + FAD <-> H(+) + FADH2 + fumarate(2-)  (intracellular)
   Genes: NGR_c31340 or NGR_c31350 or NGR_c31360 or NGR_c31370
   KEGG R00408

3. (S)-malate hydro-lyase (fumarate-forming), EC 4.2.1.2
   H2O + fumarate(2-) <-> (S)-malate  (intracellular)
   Genes: NGR_b02130 or NGR_c17050 or MetaCyc_GBYN_1701_MONOMER or MetaCyc_GBYN_3911_MONOMER
   KEGG R01082

4. (S)-malate:NAD+ oxidoreductase, EC 1.1.1.299, 1.1.1.37, 1.1.1.38
   H(+) + NADH(2-) + oxaloacetate <-> NAD(+) + (S)-malate  (intracellular)
   Genes: NGR_c31300 or MetaCyc_GBYN_2581_MONOMER or MetaCyc_GBYN_3118_MONOMER
   KEGG R00342

5. succinyl-CoA:malate CoA-transferase, EC 2.8.3.-
   succinyl-CoA(5-) + (S)-malate <-> (S)-malyl-CoA + succinate(2-)  (intracellular)
   Genes: NGR_c26240 or NGR_c26250 or NGR_c31280 or NGR_c31290
   KEGG R00406

6. (3S)-3-carboxy-3-hydroxypropanoyl-CoA glyoxylate-lyase (acetyl-CoA-forming), EC 4.1.3.24
   acetyl-CoA(4-) + glyoxylate <-> (S)-malyl-CoA  (intracellular)
   Genes: MetaCyc_GBYN_2616_MONOMER
   KEGG R00473

7. (S)-3-Hydroxybutanoyl-CoA:NAD+ oxidoreductase, EC 1.1.1.157, 1.1.1.211, 1.1.1.35
   H(+) + NADH(2-) + acetoacetyl-CoA(4-) <-> (S)-3-hydroxybutanoyl-CoA(4-) + NAD(+)  (intracellular)
   Genes: NGR_c01670 or NGR_c26080 or NGR_c26920
   KEGG R01975

8. (S)-3-Hydroxybutanoyl-CoA hydro-lyase, EC 4.2.1.-, 4.2.1.116, 4.2.1.17, 4.2.1.55
   H2O + crotonoyl-CoA(4-) <-> (S)-3-hydroxybutanoyl-CoA(4-)  (intracellular)
   Genes: NGR_b20860 or NGR_c01670 or NGR_c37150 or MetaCyc_GBYN_4859_MONOMER or MetaCyc_GBYN_490_MONOMER or MetaCyc_GBYN_1023_MONOMER or MetaCyc_GBYN_2601_MONOMER or MetaCyc_GBYN_2602_MONOMER or MetaCyc_GBYN_2606_MONOMER or MetaCyc_GBYN_3287_MONOMER or MetaCyc_GBYN_3699_MONOMER
   KEGG R03026

9. 5-methyltetrahydrofolate:NAD+ oxidoreductase, EC 1.5.1.20
   H(+) + NADH(2-) + (6R)-5,10-methylenetetrahydrofolate <-> 5-methyltetrahydrofolate(2-) + NAD(+)  (intracellular)
   Genes: NGR_c21310 or MetaCyc_GBYN_1840_MONOMER or MetaCyc_GBYN_2126_MONOMER
   KEGG R07168

10. isocitrate hydro-lyase (cis-aconitate-forming), EC 4.2.1.3
   H2O + cis-aconitate(3-) <-> isocitrate(3-)  (intracellular)
   Genes: NGR_b07740 or NGR_c32380
   KEGG R01900

11. Isocitrate:NADP+ oxidoreductase (decarboxylating), EC 1.1.1.42
   CO(2) + 2-oxoglutarate + NADPH <-> NADP(+) + isocitrate(3-)  (intracellular)
   Genes: NGR_c16430
   KEGG R00267

12. 3-oxopropanoate:NADP+ oxidoreductase (CoA-malonylating), EC 1.2.1.-, 1.2.1.18, 1.2.1.75
   H(+) + malonyl-CoA(5-) + NADPH <-> CoA + 3-oxopropanoate + NADP(+)  (intracellular)
   Genes: NGR_c03390
   KEGG R00740

13. 5,10-methylenetetrahydrofolate:NADP+ oxidoreductase, EC 1.5.1.5
   (6R)-5,10-methylenetetrahydrofolate + NADP(+) <-> (6R)-5,10-methenyltetrahydrofolate + NADPH  (intracellular)
   Genes: NGR_b16620 or NGR_c03080 or MetaCyc_GBYN_5355_MONOMER or MetaCyc_GBYN_307_MONOMER
   KEGG R01220

14. 5,10-Methenyltetrahydrofolate 5-hydrolase (decyclizing), EC 3.5.4.9, 6.3.4.3
   H2O + (6R)-5,10-methenyltetrahydrofolate <-> H(+) + 10-formyltetrahydrofolate(2-)  (intracellular)
   Genes: NGR_b16620 or NGR_c03080 or MetaCyc_GBYN_5355_MONOMER
   KEGG R01655

15. Formate:tetrahydrofolate ligase (ADP-forming), EC 3.5.4.9, 6.3.4.3
   ATP + formate + (6S)-5,6,7,8-tetrahydrofolate <-> 10-formyltetrahydrofolate(2-) + ADP + phosphate  (intracellular)
   Genes: NGR_c23560 or NGR_c09320 or NGR_c33280 or MetaCyc_GBYN_2349_MONOMER
   KEGG R00943

16. formate:NADP+ oxidoreductase, EC 1.2.1.2, 1.2.1.43
   formate + NADP(+) <-> CO(2) + NADPH  (intracellular)
   Genes: NGR_c30860 or NGR_c30880 or NGR_c30890 or NGR_c30900
   KEGG R00134

17. carbon-monoxide,water:ferredoxin oxidoreductase, EC 1.2.7.4
   CO(2) + reduced ferredoxin <-> oxidized ferredoxin + H2O + carbon monoxide(1+)  (intracellular)
   Genes: NGR_b02080 or NGR_b02090 or NGR_c05960 or NGR_c05970 or NGR_c30710 or NGR_c30730
   KEGG R07157

18. pyruvate:ferredoxin 2-oxidoreductase (CoA-acetylating), EC 1.2.7.-, 1.2.7.1
   H(+) + CO(2) + reduced ferredoxin + acetyl-CoA(4-) <-> CoA + oxidized ferredoxin + pyruvate  (intracellular)
   Genes: NGR_b19390 or NGR_b19400 or NGR_b19710 or NGR_b19720 or NGR_b19730 or NGR_b19880 or NGR_b19890 or NGR_c12820 or NGR_c12830 or NGR_c12850 or NGR_c12880 or NGR_c29920 or NGR_c31220
   KEGG R01196

19. 2-oxoglutarate:ferredoxin oxidoreductase (decarboxylating), EC 1.2.7.3
   2 H(+) + CO(2) + 2 reduced ferredoxin + succinyl-CoA(5-) <-> CoA + 2 oxidized ferredoxin + 2-oxoglutarate  (intracellular)
   Genes: NGR_b11440 or NGR_c12880 or NGR_c29920 or NGR_c31220 or NGR_c31260 or NGR_c31270
   KEGG R01197

20. Pyruvate:carbon-dioxide ligase (ADP-forming), EC 6.4.1.1
   pyruvate + ATP + bicarbonate <-> H(+) + oxaloacetate + ADP + phosphate  (intracellular)
   Genes: NGR_c32860 or MetaCyc_GBYN_3270_MONOMER
   KEGG R00344

21. acetyl-CoA:oxaloacetate C-acetyltransferase [(pro-S)-carboxymethyl-forming, ADP-phosphorylating], EC 2.3.3.8, 4.1.3.6
   CoA + citrate + ATP <-> acetyl-CoA(4-) + oxaloacetate + ADP + phosphate  (intracellular)
   Genes: NGR_b20930 or NGR_c13470 or NGR_c26230 or NGR_c31550
   KEGG R00352

22. Acetate:CoA ligase (AMP-forming), EC 6.2.1.1
   diphosphate(3-) + AMP + acetyl-CoA(4-) <-> CoA + acetate + ATP  (intracellular)
   Genes: NGR_c26750 or NGR_c33330 or MetaCyc_GBYN_2667_MONOMER or MetaCyc_GBYN_3317_MONOMER
   KEGG R00235

23. ATP:acetate phosphotransferase, EC 2.7.2.1, 2.7.2.15
   acetyl phosphate(2-) + ADP <-> acetate + ATP  (intracellular)
   Genes: NGR_b13640 or MetaCyc_GBYN_5057_MONOMER
   KEGG R00315

24. Acetyl-CoA:acetyl-CoA C-acetyltransferase, EC 2.3.1.16, 2.3.1.9
   CoA + acetoacetyl-CoA(4-) <-> 2 acetyl-CoA(4-)  (intracellular)
   Genes: NGR_c01680 or NGR_c05020 or NGR_c29930 or NGR_c32720
   KEGG R00238

25. acetyl-CoA:phosphate acetyltransferase, EC 2.3.1.8
   CoA + acetyl phosphate(2-) <-> acetyl-CoA(4-) + phosphate  (intracellular)
   Genes: NGR_b13630 or MetaCyc_GBYN_5056_MONOMER
   KEGG R00230

26. Acetyl-CoA:carbon-dioxide ligase (ADP-forming), EC 6.4.1.2
   H(+) + malonyl-CoA(5-) + ADP + phosphate <-> acetyl-CoA(4-) + ATP + bicarbonate  (intracellular)
   Genes: NGR_b01780 or NGR_b01790 or NGR_c11070 or NGR_c11080 or NGR_c27260 or NGR_c33800 or NGR_b19600
   KEGG R00742

27. Propanoyl-CoA:carbon-dioxide ligase (ADP-forming), EC 6.4.1.3
   H(+) + (S)-methylmalonyl-CoA(5-) + ADP + phosphate <-> ATP + bicarbonate + propionyl-CoA(4-)  (intracellular)
   Genes: NGR_b20890 or NGR_b20910
   KEGG R01859

28. phosphate:oxaloacetate carboxy-lyase (adding phosphate;phosphoenolpyruvate-forming), EC 4.1.1.31
   H(+) + oxaloacetate + phosphate <-> CO(2) + H2O + phosphoenolpyruvate  (intracellular)
   Genes: NGR_c33940
   KEGG R00345

29. ATP:pyruvate,phosphate phosphotransferase, EC 2.7.9.1
   pyruvate + ATP + phosphate <-> H(+) + diphosphate(3-) + AMP + phosphoenolpyruvate  (intracellular)
   Genes: NGR_c05620 or MetaCyc_GBYN_561_MONOMER
   KEGG R00206

30. ATP:pyruvate,water phosphotransferase, EC 2.7.9.2
   H2O + pyruvate + ATP <-> 2 H(+) + AMP + phosphoenolpyruvate + phosphate  (intracellular)
   Genes: NGR_c28350 or MetaCyc_GBYN_561_MONOMER
   KEGG R00199

31. citrate hydro-lyase (cis-aconitate-forming), EC 4.2.1.3, 4.2.1.4
   H2O + cis-aconitate(3-) <-> citrate  (intracellular)
   Genes: NGR_b07740 or NGR_c32380 or MetaCyc_GBYN_3225_MONOMER or MetaCyc_GBYN_4468_MONOMER
   KEGG R01325

32. (R)-Methylmalonyl-CoA CoA-carbonylmutase, EC 5.4.99.2
   succinyl-CoA(5-) <-> (R)-methylmalonyl-CoA(5-)  (intracellular)
   Genes: NGR_b20920
   KEGG R00833

33. Methylmalonyl-CoA epimerase, EC 5.1.99.1
   (R)-methylmalonyl-CoA(5-) <-> (S)-methylmalonyl-CoA(5-)  (intracellular)
   Genes: NGR_c10660
   KEGG R02765

34. 3-Hydroxypropionyl-CoA hydro-lyase, EC 4.2.1.116, 4.2.1.17
   H2O + acryloyl-CoA(4-) <-> 3-hydroxypropanoyl-CoA(4-)  (intracellular)
   Genes: NGR_b20860 or NGR_c01670 or NGR_c37150 or MetaCyc_GBYN_5777_MONOMER
   KEGG R03045

Genes: NGR_c26750, NGR_c33330, MetaCyc_GBYN_2667_MONOMER, MetaCyc_GBYN_3317_MONOMER, NGR_c31280, NGR_c31290, NGR_b02130, NGR_c17050, MetaCyc_GBYN_1701_MONOMER, MetaCyc_GBYN_3911_MONOMER, NGR_b07740, NGR_c32380, MetaCyc_GBYN_3225_MONOMER, MetaCyc_GBYN_4468_MONOMER, NGR_c31300, MetaCyc_GBYN_2581_MONOMER, MetaCyc_GBYN_3118_MONOMER, NGR_c32860, MetaCyc_GBYN_3270_MONOMER, NGR_c01670, NGR_c26080, NGR_c26920, NGR_b20860, NGR_c37150, MetaCyc_GBYN_4859_MONOMER, MetaCyc_GBYN_490_MONOMER, MetaCyc_GBYN_1023_MONOMER, MetaCyc_GBYN_2601_MONOMER, MetaCyc_GBYN_2602_MONOMER, MetaCyc_GBYN_2606_MONOMER, MetaCyc_GBYN_3287_MONOMER, MetaCyc_GBYN_3699_MONOMER, NGR_c01680, NGR_c05020, NGR_c29930, NGR_c32720, NGR_b20920, NGR_c10660, NGR_b20890, NGR_b20910, MetaCyc_GBYN_5777_MONOMER, NGR_b13630, MetaCyc_GBYN_5056_MONOMER, NGR_b13640, MetaCyc_GBYN_5057_MONOMER, NGR_c16430, NGR_c05620, MetaCyc_GBYN_561_MONOMER, NGR_b01780, NGR_b01790, NGR_c11070, NGR_c11080, NGR_c27260, NGR_c33800, NGR_b19600, NGR_c03390, NGR_c31340, NGR_c31350, NGR_c31360, NGR_c31370, NGR_c21310, MetaCyc_GBYN_1840_MONOMER, MetaCyc_GBYN_2126_MONOMER, NGR_b16620, NGR_c03080, MetaCyc_GBYN_5355_MONOMER, MetaCyc_GBYN_307_MONOMER, NGR_c23560, NGR_c09320, NGR_c33280, MetaCyc_GBYN_2349_MONOMER, NGR_b02080, NGR_b02090, NGR_c05960, NGR_c05970, NGR_c30710, NGR_c30730, NGR_b19390, NGR_b19400, NGR_b19710, NGR_b19720, NGR_b19730, NGR_b19880, NGR_b19890, NGR_c12820, NGR_c12830, NGR_c12850, NGR_c12880, NGR_c29920, NGR_c31220, NGR_b20930, NGR_c13470, NGR_c26230, NGR_c31550, NGR_c33940, NGR_c28350, NGR_b11440, NGR_c31260, NGR_c31270, NGR_c26240, NGR_c26250, NGR_c30860, NGR_c30880, NGR_c30890, NGR_c30900, MetaCyc_GBYN_2616_MONOMER

Subsystem: Carbon fixation pathways in prokaryotes